One subsystem of Path2Models BMID000000140869, a genome-scale metabolic model of Mycobacterium marinum (strain ATCC BAA-535 / M): 3 reactions and 2 genes.
The model assigns no subsystems; reactions are grouped by the KEGG pathway of their KEGG reaction, so a group may be only a fragment of its pathway. Arrows are two-way because the pipeline did not curate directions.

1. D-Ornithine:oxygen oxidoreductase (deaminating), EC 1.4.3.3
   NH4(+) + 5-amino-2-oxopentanoic acid zwitterion + hydrogen peroxide <-> D-ornithinium(1+) + H2O + dioxygen  (intracellular)
   Genes: MMAR_2477 or MMAR_2801

2. D-Arginine:oxygen oxidoreductase (deaminating), EC 1.4.3.3
   D-argininium(1+) + H2O + dioxygen <-> 5-guanidino-2-oxopentanoate + NH4(+) + hydrogen peroxide  (intracellular)
   Genes: MMAR_2477 or MMAR_2801

3. D-Ornithine:2-oxoglutarate aminotransferase, EC 2.6.1.21
   D-ornithinium(1+) + a 2-oxocarboxylate <-> 5-amino-2-oxopentanoic acid zwitterion + a D-amino acid  (intracellular)
   Genes: MMAR_2477 or MMAR_2801

Subsystem: D-Arginine and D-ornithine metabolism